NM10 (wtscott31/megasphaera-mjr8396c-gem): L-ornithine degradation II (Stickland reaction)
Organism: an organism or community that the file does not name
7 reactions and 3 genes.

1. L-Arginine iminohydrolase, EC 3.5.3.6
   H2O + L-Arginine → NH3 + Citrulline  (cytosol)
   KEGG R00552; MetaNetX MNXR95941

2. glutamine racemase, EC 5.1.1.10, 5.1.1.1
   L-Glutamine ⇌ D-Glutamine  (cytosol)
   Genes: APHY01000046_1_25 or APHY01000082_1_2
   KEGG R00579; MetaNetX MNXR106589

3. serine racemase, EC 5.1.1.10, 5.1.1.1
   L-Serine ⇌ D-Serine  (cytosol)
   Genes: APHY01000046_1_25 or APHY01000082_1_2
   KEGG R00589; MetaNetX MNXR104348

4. ornithine racemase, EC 5.1.1.10, 5.1.1.1
   Ornithine ⇌ D-Ornithine  (cytosol)
   Genes: APHY01000046_1_25 or APHY01000082_1_2
   KEGG R00672; MetaNetX MNXR106636

5. 2-Amino-3-mercaptopropionic acid racemase, EC 5.1.1.10, 5.1.1.1
   L-Cysteine ⇌ D-Cysteine  (cytosol)
   Genes: APHY01000046_1_25 or APHY01000082_1_2
   KEGG R00903; MetaNetX MNXR106740

6. Carbamoyl-phosphate:L-ornithine carbamoyltransferase, EC 2.1.3.3
   Carbamoylphosphate + Ornithine → H+ + Phosphate + Citrulline  (cytosol)
   Genes: APHY01000105_1_4
   KEGG R01398; MetaNetX MNXR102137

7. amino-acid racemase, EC 5.1.1.10, 5.1.1.1
   L-Amino acid ⇌ D-Amino acid  (cytosol)
   Genes: APHY01000046_1_25 or APHY01000082_1_2
   KEGG R01265; MetaNetX MNXR106895

Genes: APHY01000046_1_25, APHY01000082_1_2, APHY01000105_1_4